GCA_014131695.1 (dienerlab/2026_strain_course): UTP and CTP de novo biosynthesis
Organism: an organism or community that the file does not name
17 reactions and 3 genes.

1. ATP:2'-deoxy-5-hydroxymethylcytidine-5'-diphosphate phosphotransferase (rxn00107_c0), EC 2.7.4.6
   ATP + 2'-Deoxy-5-hydroxymethylcytidine-5'-diphosphate ⇌ ADP + 2'-Deoxy-5-hydroxymethylcytidine-5'-triphosphate  (cytosol)
   KEGG R00139; MetaNetX MNXR106405

2. ATP:UDP phosphotransferase (rxn00117_c0), EC 2.7.4.6
   ATP + UDP ⇌ ADP + UTP  (cytosol)
   KEGG R00156; MetaNetX MNXR101935

3. UTP:ammonia ligase(ADP-forming) (rxn00410_c0), EC 6.3.4.2
   NH3 + ATP + UTP → Phosphate + 2 H+ + ADP + CTP  (cytosol)
   Genes: CP036346_1_2605
   KEGG R00571; MetaNetX MNXR96944

4. ATP:CDP phosphotransferase (rxn00409_c0), EC 2.7.4.6
   ATP + CDP ⇌ ADP + CTP  (cytosol)
   KEGG R00570; MetaNetX MNXR101936

5. UTP:L-glutamine amido-ligase (ADP-forming) (rxn00412_c0), EC 6.3.4.2
   H2O + ATP + L-Glutamine + UTP → Phosphate + 2 H+ + ADP + L-Glutamate + CTP  (cytosol)
   Genes: CP036346_1_2605
   KEGG R00573; MetaNetX MNXR96945

6. ATP:UMP phosphotransferase (rxn00119_c0), EC 2.7.4.22, 2.7.4.14
   H+ + ATP + UMP ⇌ ADP + UDP  (cytosol)
   Genes: CP036346_1_1466 or CP036346_1_969
   KEGG R00158; MetaNetX MNXR105118

7. ATP:GDP phosphotransferase (rxn00237_c0), EC 2.7.4.6
   ATP + GDP ⇌ ADP + GTP  (cytosol)
   KEGG R00330; MetaNetX MNXR96119

8. ATP:nucleoside-diphosphate phosphotransferase (rxn00238_c0), EC 2.7.4.6
   ATP + NDP ⇌ ADP + NTP  (cytosol)
   KEGG R00331; MetaNetX MNXR106478

9. ATP:CMP phosphotransferase (rxn00364_c0), EC 2.7.4.22, 2.7.4.14
   H+ + ATP + CMP → ADP + CDP  (cytosol)
   Genes: CP036346_1_1466 or CP036346_1_969
   KEGG R00512; MetaNetX MNXR97047

10. ATP:IDP phosphotransferase (rxn00515_c0), EC 2.7.4.6
   ATP + IDP ⇌ ADP + ITP  (cytosol)
   KEGG R00722; MetaNetX MNXR101941

11. ATP:dADP phosphotransferase (rxn00839_c0), EC 2.7.4.6
   ATP + dADP ⇌ ADP + dATP  (cytosol)
   KEGG R01137; MetaNetX MNXR101940

12. ATP:dCMP phosphotransferase (rxn01219_c0), EC 2.7.4.22, 2.7.4.14
   H+ + ATP + dCMP ⇌ ADP + dCDP  (cytosol)
   Genes: CP036346_1_1466 or CP036346_1_969
   KEGG R01665; MetaNetX MNXR97053

13. ATP:dCDP phosphotransferase (rxn01673_c0), EC 2.7.4.6
   ATP + dCDP ⇌ ADP + dCTP  (cytosol)
   KEGG R02326; MetaNetX MNXR101939

14. ATP:dGDP phosphotransferase (rxn01353_c0), EC 2.7.4.6
   ATP + dGDP ⇌ ADP + dGTP  (cytosol)
   KEGG R01857; MetaNetX MNXR96118

15. ATP:dTDP phosphotransferase (rxn01512_c0), EC 2.7.4.6
   ATP + dTDP ⇌ ADP + TTP  (cytosol)
   KEGG R02093; MetaNetX MNXR101937

16. ATP:dUDP phosphotransferase (rxn01678_c0), EC 2.7.4.6
   ATP + dUDP ⇌ ADP + dUTP  (cytosol)
   KEGG R02331; MetaNetX MNXR101938

17. ATP:dIDP phosphotransferase (rxn02517_c0), EC 2.7.4.6
   ATP + dIDP ⇌ ADP + dITP  (cytosol)
   KEGG R03530; MetaNetX MNXR101934

Genes: CP036346_1_1466, CP036346_1_969, CP036346_1_2605